Amino Acid Metabolism in an organism or community that the file does not name
Subsystem of AA2 (Toepfer-Lab/C7-maize-syncom), a genome-scale metabolic model of an organism or community that the file does not name. It holds 18 reactions and 9 genes.
The model file names no subsystems; reactions are grouped by the subsystem or pathway that their identifiers have in BiGG, VMH, KEGG or MetaCyc, so a group may be only a fragment of its pathway.

- (S)-2-Acetolactate + Thiamine diphosphate <-> Hydroxy ethyl Thiamin diphosphate + Pyruvate in the cytosol. Acetolactate synthase (EC 2.2.1.6), encoded by WP_079212200.1.
- O-Acetyl-L-serine + Reduced thioredoxin + Thiosulfate -> Acetate + L-Cysteine + Sulfite + Oxidized thioredoxin + H+ in the cytosol. O3-Acetyl-L-serine acetate-lyase (adding hydrogen sulfide), encoded by WP_079213868.1.
- Gly asn L + H2O <-> L-Asparagine + Glycine in the cytosol. Aminopeptidase, encoded by WP_079213626.1.
- Gly asp L + H2O <-> L-Aspartate + Glycine in the cytosol. Aminopeptidase, encoded by WP_079213626.1.
- Ala L asp L + H2O <-> L-Alanine + L-Aspartate in the cytosol. Aminopeptidase, encoded by WP_079213626.1.
- L-Alanine + H2O + Nicotinamide adenine dinucleotide -> H+ + Nicotinamide adenine dinucleotide - reduced + Ammonium + Pyruvate in the cytosol. L-alanine dehydrogenase (EC 1.4.1.1), encoded by WP_079211155.1. Rhea 18405, 18406; KEGG R00396; MetaNetX MNXR95687.
- H2O + H+ + Met L ala L C8H16N2O3S <-> L-Alanine + L-Methionine in the cytosol. Aminopeptidase, encoded by WP_079213626.1.
- Ala L glu L + H2O <-> L-Alanine + L-Glutamate in the cytosol. Aminopeptidase, encoded by WP_079213626.1.
- Gly glu L + H2O <-> L-Glutamate + Glycine in the cytosol. Aminopeptidase, encoded by WP_079213626.1.
- N2-Acetyl-L-ornithine + L-Glutamate <-> N-Acetyl-L-glutamate + Ornithine in the cytosol. Ornithine transacetylase (EC 2.3.1.35), encoded by WP_007872012.1. Rhea 15349, 15350; KEGG R02282; MetaNetX MNXR102221.
- L-Arogenate + Oxaloacetate <-> L-Aspartate + Prephenate + H+ in the cytosol. L-Aspartate 2-oxoglutarate aminotransferase, encoded by WP_079211685.1.
- Gly pro L C7H12N2O3 + H2O -> Glycine + H+ + L-Proline in the cytosol. Aminopeptidase, encoded by WP_079213626.1.
- H2O + Proline-histidine-glutamine tripeptide -> L-Glutamate + L-Histidine + L-Proline in the cytosol. Aminopeptidase, encoded by WP_079213626.1.
- H2O + Serine-glutamine-glycine tripeptide -> L-Glutamate + Glycine + L-Serine in the cytosol. Aminopeptidase, encoded by WP_079213626.1.
- L-Aspartate 4-semialdehyde + H+ + Nicotinamide adenine dinucleotide phosphate - reduced + Putrescine -> Carboxyspermidine + H2O + Nicotinamide adenine dinucleotide phosphate in the cytosol. Carboxyspermidine dehydrogenase (EC 1.5.1.43), encoded by WP_007873548.1. Rhea 34111, 34112; KEGG R09079; MetaNetX MNXR96936.
- Carboxyspermidine + H+ -> CO2 + Spermidine in the cytosol. Carboxynorspermidine decarboxylase (EC 4.1.1.96), encoded by WP_079211508.1. Rhea 34095, 34096; KEGG R09081; MetaNetX MNXR96935.
- H2O + L-Threonine O-3-phosphate <-> Phosphate + L-Threonine in the cytosol. Phospho-threonine phosphatase, no gene assigned.
- L-Glutamate 5-semialdehyde + H2O + Nicotinamide adenine dinucleotide -> L-Glutamate + 2 H+ + Nicotinamide adenine dinucleotide - reduced in the cytosol. PUTA3 (EC 1.2.1.88, 1.5.1.12), encoded by WP_079213745.1. Rhea 30235, 30236; KEGG R00245; MetaNetX MNXR103352.